Pyrimidine synthesis in Salmonella enterica subsp enterica serovar Montevideo str 80959 06
Subsystem of AGORA2 Salmonella enterica subsp enterica serovar Montevideo str 80959 06, a genome-scale metabolic model of Salmonella enterica subsp enterica serovar Montevideo str 80959 06, version 2.01. It holds 23 reactions and 17 genes.

reaction | equation | compartment | EC | gene rule | PMID
Carbamoyl-Phosphate Synthase (Glutamine-Hydrolysing) | 2 ATP + L-glutamine + Water + Bicarbonate -> 2 ADP + Carbamoyl phosphate + L-glutamate + 2 proton + hydrogenphosphate | cytosol | 6.3.5.5 | 763922.3.3048_4.peg or 763922.3.3049_1.peg | -
aspartate carbamoyltransferase | L-aspartate + Carbamoyl phosphate -> N-Carbamoyl-L-aspartate + proton + hydrogenphosphate | cytosol | 2.1.3.2 | 763922.3.1794_5.peg | -
Dihydroorotase | (S)-dihydroorotate + Water <-> N-Carbamoyl-L-aspartate + proton | cytosol | 3.5.2.3 | 763922.3.661_6.peg | -
CTP Synthase (Glutamine) | ATP + L-glutamine + Water + UTP -> ADP + CTP + L-glutamate + 2 proton + hydrogenphosphate | cytosol | 6.3.4.2 | 763922.3.291_19.peg | -
dihydoorotic acid dehydrogenase (quinone8) | (S)-dihydroorotate + Ubiquinone-8 -> Orotate + Ubiquinol-8 | cytosol | 1.3.5.2 | 763922.3.2707_12.peg | -
Orotidine-5-phosphate pyrophosphate phosphoribosyltransferase | Orotate + 5-Phospho-alpha-D-ribose 1-diphosphate -> Orotidine 5-phosphate + Diphosphate | cytosol | 2.4.2.10 | 763922.3.3406_13.peg | -
Orotidine-5-Phosphate Decarboxylase | proton + Orotidine 5-phosphate -> Carbon dioxide + UMP | cytosol | 4.1.1.23 | 763922.3.3824_14.peg | -
dihydroorotic acid (menaquinone-8) | (S)-dihydroorotate + Menaquinone 8 -> Menaquinol 8 + Orotate | cytosol | 1.3.5.2 | 763922.3.2707_12.peg | -
Uridine Kinase (ATP:Uridine) | ATP + Uridine -> ADP + proton + UMP | cytosol | 2.7.1.213, 2.7.1.48 | SEEM906_RS39250 | -
cytidine kinase (dCTP:Cytidine) | Cytidine + dCTP -> CMP + dCDP + proton | cytosol | 2.7.1.48 | SEEM906_RS39250 | -
cytidine kinase (dUTP:Cytidine) | Cytidine + dUTP -> CMP + dUDP + proton | cytosol | 2.7.1.48 | SEEM906_RS39250 | -
cytidine kinase (dATP:Cytidine) | Cytidine + dATP -> CMP + dADP + proton | cytosol | 2.7.1.48 | SEEM906_RS39250 | -
cytidine kinase (dGTP:Cytidine) | Cytidine + dGTP -> CMP + dGDP + proton | cytosol | 2.7.1.48 | SEEM906_RS39250 | -
cytidine kinase (dTTP:Cytidine) | Cytidine + dTTP -> CMP + dTDP + proton | cytosol | 2.7.1.48 | SEEM906_RS39250 | -
uridine kinase (GTP:Uridine) | GTP + Uridine -> GDP + proton + UMP | cytosol | 2.7.1.48 | SEEM906_RS39250 | -
uridine kinase (ITP:Uridine) | ITP(3-) + Uridine -> proton + IDP(3-) + UMP | cytosol | 2.7.1.48 | SEEM906_RS39250 | -
uridine kinase (UTP:Uridine) | Uridine + UTP -> proton + UDP + UMP | cytosol | 2.7.1.48 | SEEM906_RS39250 | -
uridine kinase (dCTP:Uridine) | dCTP + Uridine -> dCDP + proton + UMP | cytosol | 2.7.1.48 | SEEM906_RS39250 | -
uridine kinase (dUTP:Uridine) | dUTP + Uridine -> dUDP + proton + UMP | cytosol | 2.7.1.48 | SEEM906_RS39250 | -
uridine kinase (dATP:Uridine) | dATP + Uridine -> dADP + proton + UMP | cytosol | 2.7.1.48 | SEEM906_RS39250 | -
uridine kinase (dGTP:Uridine) | dGTP + Uridine -> dGDP + proton + UMP | cytosol | 2.7.1.48 | SEEM906_RS39250 | -
uridine kinase (dTTP:Uridine) | dTTP + Uridine -> dTDP + proton + UMP | cytosol | 2.7.1.48 | SEEM906_RS39250 | -
yUMP synthetase | alpha-D-Ribose 5-phosphate + uracil <-> Water + Pseudouridine 5-phosphate | cytosol | 4.2.1.70 | (SEEM906_RS30860 and SEEM906_RS27090) or (SEEM906_RS25970 and SEEM906_RS26445 and SEEM906_RS44005 and SEEM906_RS41415 and SEEM906_RS38765 and SEEM906_RS33680) | -